One subsystem of Akkermansia muciniphila ATCC BAA 835 (maitevs/proyecto_redes), a genome-scale metabolic model of Akkermansia muciniphila: 38 reactions and 15 genes.
The model file names no subsystems; reactions are grouped by the subsystem or pathway that their identifiers have in BiGG, VMH, KEGG or MetaCyc, so a group may be only a fragment of its pathway.

- AMP + GTP <-> ADP + GDP in the cytosol. Adentylate Kinase (GTP) (EC 2.7.4.10, 2.7.4.4), encoded by 349741.6.1059_17.peg.
- ATP-energy -> 3,5-cyclic AMP(1-) + Diphosphate in the cytosol. Adenylate Cyclase (EC 4.6.1.1), encoded by 349741.23.peg.853.
- AMP + ATP-energy <-> 2 ADP in the cytosol. Adenylate Kinase (EC 2.7.4.3), encoded by 349741.6.1059_17.peg.
- ATP-energy + DGMP <-> ADP + DGDP in the cytosol. Deoxyguanylate Kinase (dGMP:ATP) (EC 2.7.4.12, 2.7.4.13, 2.7.4.8), encoded by 349741.23.peg.1758.
- ATP-energy + DGDP <-> ADP + DGTP in the cytosol. Nucleoside-Diphosphate Kinase (ATP:dGDP) (EC 2.7.4.6), encoded by 349741.23.peg.1875.
- Guanine + 5-Phospho-alpha-D-ribose 1-diphosphate -> GMP + Diphosphate in the cytosol. Guanine Phosphoribosyltransferase (EC 2.4.2.22, 2.4.2.7, 2.4.2.8), encoded by 349741.23.peg.2296.
- ATP-energy + GMP <-> ADP + GDP in the cytosol. Guanylate Kinase (GMP:ATP) (EC 2.7.4.8), encoded by 349741.23.peg.1758.
- GMP + H2O -> Guanosine + phosphate in the cytosol. 5'-Nucleotidase (GMP) (EC 3.1.3.5), encoded by 349741.23.peg.1094.
- ATP-energy + GDP <-> ADP + GTP in the cytosol. Nucleoside-Diphosphate Kinase (ATP:GDP) (EC 2.7.4.6), encoded by 349741.23.peg.1875.
- ATP-energy + UDP <-> ADP + UTP in the cytosol. Nucleoside-Diphosphate Kinase (ATP:UDP) (EC 2.7.4.6), encoded by 349741.6.1796_16.peg.
- Reduced thioredoxin + UTP -> DUTP + H2O + Oxidized thioredoxin in the cytosol. Ribonucleoside-triphosphate reductase (UTP) (EC 1.17.4.2), encoded by 349741.23.peg.1018.
- ATP-energy + DUDP <-> ADP + DUTP in the cytosol. Nucleoside-Diphosphate Kinase (ATP:dUDP) (EC 2.7.4.6), encoded by 349741.23.peg.1875.
- ATP-energy + DADP <-> ADP + DATP in the cytosol. Nucleoside-Diphosphate Kinase (ATP:dADP) (EC 2.7.4.6), encoded by 349741.23.peg.1875.
- ATP-energy + H+ + Nicotinate-D-ribonucleotide -> Deamino-NAD+ + Diphosphate in the cytosol. Nicotinate-Nucleotide Adenylyltransferase (EC 2.7.7.1, 2.7.7.18), encoded by 349741.6.444.peg.
- DUMP + H2O -> Deoxyuridine + phosphate in the cytosol. 5'-Nucleotidase (dUMP) (EC 3.1.3.5, 3.1.3.89), encoded by 349741.23.peg.1094.
- CMP + H2O -> Cytidine + phosphate in the cytosol. 5'-Nucleotidase (CMP) (EC 3.1.3.5, 3.1.3.91), encoded by 349741.23.peg.1094.
- DAMP(2-) + H2O -> 2-deoxyadenosine + phosphate in the cytosol. 5'-Nucleotidase (dAMP) (EC 3.1.3.5, 3.1.3.89), encoded by 349741.23.peg.1094.
- AMP + H2O -> Adenosine + phosphate in the cytosol. 5'-Nucleotidase (AMP) (EC 3.1.3.5), encoded by 349741.23.peg.1094.
- DGMP + H2O -> Deoxyguanosine + phosphate in the cytosol. 5'-Nucleotidase (dGMP) (EC 3.1.3.5, 3.1.3.89), encoded by 349741.23.peg.1094.
- H2O + Xanthosine 5-phosphate -> phosphate + Xanthosine in the cytosol. 5'-Nucleotidase (XMP) (EC 3.1.3.5), encoded by 349741.23.peg.1094.
- ADPribose + H2O -> AMP + 2 H+ + Alpha-D-ribose 5-phosphate in the cytosol. ADPribose Diphosphatase (EC 3.6.1.13), encoded by 349741.23.peg.3.
- ATP-energy + CMP <-> ADP + CDP in the cytosol. Cytidylate Kinase (CMP) (EC 2.7.4.14, 2.7.4.25), encoded by 349741.23.peg.693.
- ATP-energy + CDP <-> ADP + CTP in the cytosol. Nucleoside-Diphosphate Kinase (ATP:CDP) (EC 2.7.4.6), encoded by 349741.23.peg.1875.
- CTP + Reduced thioredoxin -> DCTP + H2O + Oxidized thioredoxin in the cytosol. Ribonucleoside-triphosphate reductase (CTP) (EC 1.17.4.2), encoded by 349741.23.peg.1018.
- ATP-energy + DCDP <-> ADP + DCTP in the cytosol. Nucleoside-Diphosphate Kinase (ATP:dCDP) (EC 2.7.4.6), encoded by 349741.23.peg.1875.
- ATP-energy + DCMP <-> ADP + DCDP in the cytosol. Cytidylate Kinase (dCMP) (EC 2.7.4.13, 2.7.4.14, 2.7.4.25), encoded by 349741.23.peg.693.
- Hypoxanthine + 5-Phospho-alpha-D-ribose 1-diphosphate -> IMP + Diphosphate in the cytosol. Hypoxanthine Phosphoribosyltransferase (Hypoxanthine) (EC 2.4.2.8), encoded by 349741.23.peg.2296.
- H2O + IMP -> Inosine + phosphate in the cytosol. 5'-Nucleotidase (IMP) (EC 3.1.3.5, 3.1.3.99), encoded by 349741.23.peg.1094.
- DCMP + H2O -> Deoxycytidine + phosphate in the cytosol. 5'-Nucleotidase (dCMP) (EC 3.1.3.5, 3.1.3.89), encoded by 349741.23.peg.1094.
- ATP-energy + Reduced thioredoxin -> DATP + H2O + Oxidized thioredoxin in the cytosol. Ribonucleoside-triphosphate reductase (ATP) (EC 1.17.4.2), encoded by 349741.23.peg.1018.
- GTP + Reduced thioredoxin -> DGTP + H2O + Oxidized thioredoxin in the cytosol. Ribonucleoside-triphosphate reductase (GTP) (EC 1.17.4.2), encoded by 349741.23.peg.1018.
- DUMP + 5,10-Methylenetetrahydrofolate -> 7,8-Dihydrofolate + DTMP in the cytosol. Thymidylate Synthase (EC 2.1.1.45), encoded by 349741.6.2317_20.peg.
- ATP-energy + DTMP -> ADP + DTDP in the cytosol. DTMP Kinase (EC 2.7.4.12, 2.7.4.13, 2.7.4.9), encoded by 349741.23.peg.2235.
- ATP-energy + DTDP <-> ADP + DTTP in the cytosol. Nucleoside-Diphosphate Kinase (ATP:dTDP) (EC 2.7.4.6), encoded by 349741.23.peg.1875.
- DTMP + H2O -> phosphate + Thymidine in the cytosol. 5'-Nucleotidase (dTMP) (EC 3.1.3.35, 3.1.3.5, 3.1.3.89), encoded by 349741.23.peg.1094.
- 5-Phospho-alpha-D-ribose 1-diphosphate + Uracil -> Diphosphate + UMP in the cytosol. Uracil phosphoribosyltransferase (EC 2.4.2.9), encoded by 349741.23.peg.140 and 349741.23.peg.140.
- ATP-energy + UMP <-> ADP + UDP in the cytosol. UMP Kinase (EC 2.7.4.14, 2.7.4.22, 2.7.4.4), encoded by 349741.23.peg.1554.
- H2O + UMP -> phosphate + Uridine in the cytosol. 5'-Nucleotidase (UMP) (EC 3.1.3.5), encoded by 349741.23.peg.1094.

Genes: 349741.6.1059_17.peg, 349741.23.peg.853, 349741.23.peg.1758, 349741.23.peg.2235, 349741.23.peg.2296, 349741.23.peg.1875, 349741.6.1796_16.peg, 349741.6.444.peg, 349741.23.peg.1094, 349741.23.peg.1554, 349741.23.peg.3, 349741.23.peg.693, 349741.23.peg.1018, 349741.6.2317_20.peg, 349741.23.peg.140

Subsystem: Nucleotide Salvage Pathway